556261.0 (lanl/friendlyNets): Glycerophospholipid metabolism
Organism: Clostridium sp. D5
6 reactions and 5 genes.
The model file names no subsystems; reactions are grouped by the subsystem or pathway that their identifiers have in BiGG, VMH, KEGG or MetaCyc, so a group may be only a fragment of its pathway.

1. sn-Glycero-3-phosphocholine glycerophosphohydrolase, EC 3.1.4.2, 3.1.4.46
   Glycerophosphocholine + H2O → Choline + H+ + Glycerol-3-phosphate  (cytosol)
   Genes: EGB93594.1 or EGB94266.1 or EGB94966.1

2. sn-Glycerol-3-phosphate:NADP+ 2-oxidoreductase, EC 1.1.1.94
   NADP + Glycerol-3-phosphate ⇌ NADPH + H+ + Glycerone-phosphate  (cytosol)
   Genes: EGB91071.1

3. sn-Glycerol-3-phosphate:NAD+ 2-oxidoreductase, EC 1.1.1.8, 1.1.1.94
   NAD + Glycerol-3-phosphate ⇌ NADH + H+ + Glycerone-phosphate  (cytosol)
   Genes: EGB91071.1

4. sn-Glycerol-3-phosphate:(acceptor) 2-oxidoreductase, EC 1.1.5.3, 1.1.99.5
   FAD + H+ + Glycerol-3-phosphate ⇌ FADH2 + Glycerone-phosphate  (cytosol)
   Genes: EGB92462.1

5. CTP:sn-glycerol-3-phosphate cytidylyltransferase, EC 2.7.7.39
   CTP + Glycerol-3-phosphate → PPi + CDPglycerol  (cytosol)

6. sn-Glycero-3-phosphoethanolamine glycerophosphohydrolase, EC 3.1.4.2, 3.1.4.46
   H2O + Glycerophosphoethanolamine → Aminoethanol + H+ + Glycerol-3-phosphate  (cytosol)
   Genes: EGB93594.1 or EGB94266.1 or EGB94966.1

Genes: EGB91071.1, EGB93594.1, EGB94266.1, EGB94966.1, EGB92462.1